reduced_model_S28 (LewisLabUCSD/iCHO3K): SPHINGOLIPID METABOLISM
Organism: an organism or community that the file does not name
68 reactions and 113 genes.

reaction | equation | compartment | EC | gene rule | PMID
Lactosylceramide 4-alpha-galactosyltransferase | galactosyl glucosyl ceramide + udpgalactose => H+ + udp c9h11n2o12p2 + trihexosyl ceramide | cytosol | - | A4galt | -
Alkaline Ceramidase 1 (Acer1) Or Alkaline Ceramidase 3 (Acer3) | h2o + n-acylsphingosine => r total + sphingosine cytosol | endoplasmic reticulum | - | Acer1 or Acer3 | -
Alkaline Ceramidase 2 (Acer2) Or Alkaline Ceramidase 3 (Acer3) | h2o + dihydroceramide => r total + sphinganine | Golgi apparatus | - | Acer2 or Acer3 | -
Alkaline Ceramidase 3 (Acer3) Or Alkaline Ceramidase 2 (Acer2) | h2o + phytoceramide => r total + phytosphingosine | Golgi apparatus | - | Acer3 or Acer2 | -
Alkaline Ceramidase 3 (Acer3) | h2o + phytoceramide => r total + phytosphingosine | endoplasmic reticulum | - | Acer3 | -
Arylsulfatase A | h2o + sulfatide galactocerebroside => H+ + sulfate + d-galactosyl-n-acylsphingosine | lysosome | - | Arsa | -
Galactocerebrosidase | h2o + d-galactosyl-n-acylsphingosine => d-galactose + n-acylsphingosine | lysosome | - | Galc | -
N-acylsphingosine amidohydrolase | h2o + n-acylsphingosine => rtotal c + sphingosine cytosol | lysosome | - | Asah1 | -
Beta-1,3-galactosyltransferase 3 | udp-n-acetyl-d-galactosamine + trihexosyl ceramide => H+ + udp c9h11n2o12p2 + globoside | Golgi apparatus | - | B3galnt1 | -
Beta-1,3-galactosyltransferase 5 | udpgalactose + globoside => H+ + udp c9h11n2o12p2 + galactosylgloboside | Golgi apparatus | - | B3galt5 | -
UDP-GlcNAc:betaGal beta-1,3-N-acetylglucosaminyltransferase 3, Golgi apparatus | udp-n-acetyl-d-glucosamine + galactosylgloboside => H+ + udp c9h11n2o12p2 + glcnac-gal globoside | Golgi apparatus | - | Gcnt3 or LOC100760161 or LOC100764057 | -
UDP-GlcNAc:betaGal beta-1,3-N-acetylglucosaminyltransferase 3, Golgi apparatus | udpgalactose + glcnac-gal globoside => H+ + udp c9h11n2o12p2 + gal-glcnac-gal globoside | Golgi apparatus | - | B4galt1 or B4galt2 or B4galt3 or B4galt4 | -
globoside alpha-1,3-N-acetylgalactosaminyltransferase 1 | udp-n-acetyl-d-galactosamine + globoside => H+ + udp c9h11n2o12p2 + alpha galnac globoside | Golgi apparatus | - | Gbgt1 | -
UDP-GlcNac:Betagal Beta-1, 3-N-Acetylglucosaminyltransferase 3, Golgi Apparatus | udpgalactose + d-glucosyl-n-acylsphingosine => H+ + udp c9h11n2o12p2 + galactosyl glucosyl ceramide | Golgi apparatus | - | B3gnt3 | -
Beta-1,4 N-acetylgalactosaminyltransferase | udp-n-acetyl-d-galactosamine + galactosyl glucosyl ceramide => H+ + udp c9h11n2o12p2 + gibberellin a2 | Golgi apparatus | - | B4galnt1 | -
Beta-1,3-galactosyltransferase 4 | udpgalactose + gibberellin a2 => H+ + udp c9h11n2o12p2 + gibberellin a1(1-) | Golgi apparatus | - | B3galt4 | -
CMP-N-acetylneuraminate-beta-galactosamide-alpha-2,3-sialyltransferase, Golgi apparatus | cmp-n-acetylneuraminate + gibberellin a1(1-) => H+ + cmp c9h12n3o8p + gm1b | Golgi apparatus | - | St3gal2 | -
Alpha-N-acetylgalactosaminide alpha-2,6-sialyltransferase 3 | cmp-n-acetylneuraminate + gm1b => H+ + cmp c9h12n3o8p + n-acetylneuraminosyl-d-galactosyl-n-acetyl-d-galactosaminyl-(n-acetylneuraminosyl)-d-galactosyl-d-glucosylceramide dianion | Golgi apparatus | - | St6galnac3 or St6galnac6 or St6galnac5 or St6galnac4 | -
Beta-galactoside alpha-2,3-sialyltransferase | cmp-n-acetylneuraminate + n-acetylneuraminosyl-d-galactosyl-n-acetyl-d-galactosaminyl-(n-acetylneuraminosyl)-d-galactosyl-d-glucosylceramide dianion => H+ + cmp c9h12n3o8p + gt1a | Golgi apparatus | - | St8sia5 | -
Lactosylceramide alpha-2,3-sialyltransferase, Golgi apparatus | galactosyl glucosyl ceramide + cmp-n-acetylneuraminate => H+ + cmp c9h12n3o8p + alpha-n-acetylneuraminosyl-(2->3)-beta-d-galactosyl-(1->4)-beta-d-glucosylceramide(1-); gm3 | Golgi apparatus | - | St3gal5 | -
Beta-1,4 N-acetylgalactosaminyltransferase | udp-n-acetyl-d-galactosamine + alpha-n-acetylneuraminosyl-(2->3)-beta-d-galactosyl-(1->4)-beta-d-glucosylceramide(1-); gm3 => H+ + udp c9h11n2o12p2 + n-acetyl-beta-d-galactosaminyl-(1->4)-[alpha-n-acetylneuraminosyl-(2->3)]-beta-d-galactosyl-beta-d-glucosyl-(1<->1)-ceramide anion | Golgi apparatus | - | B4galnt1 | -
Beta-1,3-galactosyltransferase 4 | udpgalactose + n-acetyl-beta-d-galactosaminyl-(1->4)-[alpha-n-acetylneuraminosyl-(2->3)]-beta-d-galactosyl-beta-d-glucosyl-(1<->1)-ceramide anion => H+ + udp c9h11n2o12p2 + ganglioside gm1 | Golgi apparatus | - | B3galt4 | -
CMP-N-acetylneuraminate-beta-galactosamide-alpha-2,3-sialyltransferase, Golgi apparatus | cmp-n-acetylneuraminate + ganglioside gm1 => H+ + cmp c9h12n3o8p + n-acetylneuraminosyl-d-galactosyl-n-acetyl-d-galactosaminyl-(n-acetylneuraminosyl)-d-galactosyl-d-glucosylceramide dianion | Golgi apparatus | - | St3gal2 | -
Beta-Galactosidase, Lysosomal | h2o + gd1b => d-galactose + gd2 | lysosome | - | Glb1 | -
Hexosaminidase A, Lysosomal | h2o + gd2 => n-acetyl-d-galactosamine + gd3 | lysosome | - | (Hexa and LOC100756663) or LOC100756951 or LOC100766960 | -
Galactosylceramide sulfotransferase | digalactosylceramide + 3'-phosphoadenosine 5'-phosphosulfate; (2r,3s,4r,5r)-5-(6-amino-9h-purin-9-yl)-4-hydroxy-2-({[(sulfonatooxy)phosphinato]oxy}methyl)oxolan-3-yl phosphate => H+ + adenosine 3',5'-bismonophosphate + digalactosylceramidesulfate | Golgi apparatus | 2.8.2.11 | Gal3st1 or Gal3st2 | -
Ganglioside O-acetylation | acetyl-coa + gd3 => CoA + 9-o-acetylated gd3 | cytosol | - | Slc33a1 | -
Ganglioside O-acetylation | acetyl-coa + gd3 => CoA + 9-o-acetylated gd3 | Golgi apparatus | - | Slc33a1 | -
Ganglioside O-acetylation | acetyl-coa + gt3 => CoA + 9-o-acetylated gt3 | cytosol | - | Slc33a1 | -
Ganglioside O-acetylation | acetyl-coa + gt3 => CoA + 9-o-acetylated gt3 | Golgi apparatus | - | Slc33a1 | -
Glucosylceramidase | h2o + d-glucosyl-n-acylsphingosine => d-glucose + n-acylsphingosine | cytosol | - | Gba1 or Gba2 | -
Ceramide kinase | atp c10h12n5o13p3 + n-acylsphingosine => H+ + adp c10h12n5o10p2 + ceramide 1-phosphate(2-) | cytosol | - | Cerk | -
Sphingosine N-Acyltransferase | H+ + CoA + n-acylsphingosine => sphingosine cytosol + rtotal2coa c | cytosol | - | Cers4 or Cers5 or Cers2 or Cers3 or Cers6 or Cers1 | -
Sphingosine N-Acyltransferase | sphinganine c18h40no2 + rtotal2coa c => H+ + CoA + dihydroceramide | cytosol | - | Cers4 or Cers5 or Cers2 or Cers3 or Cers6 or Cers1 | -
Sphingolipid C-4 Hydroxylase (Des2) | H+ + o2 + NADPH + dihydroceramide => h2o + NADP+ + phytoceramide | cytosol | - | Degs2 | -
HMR_0715 | H+ + o2 + NADPH + dihydroceramide => h2o + NADP+ + phytoceramide-pool | cytosol | - | Degs2 | -
Phytoceramide Amidohydrolase | H+ + h2o + phytoceramide-pool => r total 2 position + phytosphingosine | cytosol | - | Acer3 or Asah1 or Acer1 or Acer2 or Asah2 | -
Ceramidase | H+ + h2o + dihydroceramide <=> sphinganine c18h40no2 + r total 2 position | cytosol | - | Acer3 or Asah1 or Acer1 or Acer2 or Asah2 | -
sphingolipid long chain base kinase (sphinganine) | atp c10h12n5o13p3 + sphinganine c18h40no2 => H+ + adp c10h12n5o10p2 + sphinganine 1 phosphate c18h39no5p | cytosol | 2.7.1.91 | Sphk2 or Sphk1 | -
3-sn-phosphatidate phosphohydrolase Sphingolipid metabolism EC:3.1.3.4 | h2o + sphinganine 1 phosphate c18h39no5p => phosphate + sphinganine c18h40no2 | cytosol | - | Sgpp1 or Sgpp2 | -
Sphingosine Kinase 1 | atp c10h12n5o13p3 + phytosphingosine => H+ + adp c10h12n5o10p2 + phytosphingosine-1-phosphate | cytosol | - | Sphk1 | -
sphingosine kinase 2 | atp c10h12n5o13p3 + sphingosine cytosol => H+ + adp c10h12n5o10p2 + sphingosine 1-phosphate | cytosol | 2.7.1.91 | Sphk2 or Sphk1 | -
sphinganine-1-phosphate palmitaldehyde-lyase | sphingosine 1-phosphate => ethanolamine phosphate c2h7no4p + hexadecenal | cytosol | - | Sgpl1 | -
hexadecanal:NADP+ delta2-oxidoreductase | H+ + NADPH + hexadecenal => NADP+ + hexadecanal c16h32o | cytosol | - | - | -
Sphingomyelin synthase (cho) | phosphatidylcholine + n-acylsphingosine => Diacylglycerol + sphingomyelin betaine | cytosol | - | Sgms1 or Sgms2 | -
Sphingomyelin Phosphodiesterase | h2o + sphingomyelin betaine => H+ + n-acylsphingosine + choline phosphate c5h13no4p | cytosol | - | Smpd3 or Smpd2 or Smpd4 or Smpd1 or Enpp7 | -
galactosidase, alpha | h2o + digalactosylceramide => d-galactose + d-galactosyl-n-acylsphingosine | lysosome | - | Gla | -
N-acetylgalactosaminidase, alpha- | H+ + udp c9h11n2o12p2 + alpha galnac globoside => udp-n-acetyl-d-galactosamine + globoside | lysosome | - | Naga | -
Sialidase, Lysosomal (Neu1) | h2o + alpha-n-acetylneuraminosyl-(2->3)-beta-d-galactosyl-(1->4)-beta-d-glucosylceramide(1-); gm3 => n-acetylneuraminate + galactosyl glucosyl ceramide | lysosome | - | Glb1 and Neu1 and Ctsa and Galns | -
Beta-galactosidase | h2o + galactosyl glucosyl ceramide => d-galactose + d-glucosyl-n-acylsphingosine | lysosome | - | (Galns and Glb1 and Ctsa) or (Glb1 and Ctsa) | -
Glucosylceramidase | h2o + d-glucosyl-n-acylsphingosine => d-glucose + n-acylsphingosine | lysosome | - | Gba1 | -
Sialidase, Cytosol (Neu2) | h2o + gt1b => n-acetylneuraminate + gd1b | cytosol | - | Neu2 | -
Sialidase, Cytosol (Neu2) | h2o + gd1b => n-acetylneuraminate + ganglioside gm1 | cytosol | - | Neu2 | -
Sialidase, Cytosol (Neu2) | h2o + ganglioside gm1 => n-acetylneuraminate + gibberellin a1(1-) | cytosol | - | Neu2 | -
Sialidase, Plasma Membrane (Neu3) | h2o + n-acetylneuraminosyl-d-galactosyl-n-acetyl-d-galactosaminyl-(n-acetylneuraminosyl)-d-galactosyl-d-glucosylceramide dianion => ganglioside gm1 + n-acetylneuraminate | extracellular space | - | Neu3 | -
Sialidase, Plasma Membrane (Neu3) | h2o + gd2 => n-acetyl-beta-d-galactosaminyl-(1->4)-[alpha-n-acetylneuraminosyl-(2->3)]-beta-d-galactosyl-beta-d-glucosyl-(1<->1)-ceramide anion + n-acetylneuraminate | extracellular space | - | Neu3 | -
Hexosaminidase A, Plasma Membrane | h2o + n-acetyl-beta-d-galactosaminyl-(1->4)-[alpha-n-acetylneuraminosyl-(2->3)]-beta-d-galactosyl-beta-d-glucosyl-(1<->1)-ceramide anion => n-acetyl-d-galactosamine + alpha-n-acetylneuraminosyl-(2->3)-beta-d-galactosyl-(1->4)-beta-d-glucosylceramide(1-); gm3 | extracellular space | - | (Hexa and LOC100756663) or LOC100756951 or (LOC100766960 and Gm2a) | -
Sialidase, Plasma Membrane (Neu3) | h2o + alpha-n-acetylneuraminosyl-(2->3)-beta-d-galactosyl-(1->4)-beta-d-glucosylceramide(1-); gm3 => galactosyl glucosyl ceramide + n-acetylneuraminate | extracellular space | - | Neu3 | -
Beta-Galactosidase, Plasma Membrane | h2o + galactosyl glucosyl ceramide => d-galactose + d-glucosyl-n-acylsphingosine | extracellular space | - | Glb1 | -
Sialidase, Nucleus (Neu3 Or Neu1) | h2o + n-acetylneuraminosyl-d-galactosyl-n-acetyl-d-galactosaminyl-(n-acetylneuraminosyl)-d-galactosyl-d-glucosylceramide dianion => n-acetylneuraminate + ganglioside gm1 | nucleus | - | Neu3 or Neu1 | -
Sialidase, Plasma Membrane (Neu3) | h2o + gm1b => n-acetylneuraminate + gibberellin a1(1-) | extracellular space | - | Neu3 | -
serine C-palmitoyltransferase | H+ + l-serine + palmitoyl-coa (n-c16:0coa) => co2 + CoA + 3 dehydrosphinganine c18h38no2 | cytosol | 2.3.1.50 | (Sptlc1 and Sptlc2) or (Sptlc1 and Sptlc3) | -
3-Dehydrosphinganine reductase | H+ + NADPH + 3 dehydrosphinganine c18h38no2 => NADP+ + sphinganine c18h40no2 | cytosol | 1.1.1.102 | Kdsr | -
Sphingosine-1-phosphate lyase | h2o + sphingosine 1-phosphate => H+ + hexadecanoate (n-c16:0) + ethanolamine phosphate c2h7no4p | endoplasmic reticulum | - | Sgpl1 | -
sphingomyelin phosphodiesterase 3, neutral membrane (neutral sphingomyelinase II) | h2o + sphingomyelin betaine => H+ + choline phosphate c5h13no4p + n-acylsphingosine | lysosome | - | Smpd1 | -
Sphingomyelin Synthase 1 Or Sphingomyelin Synthase 2 | n-acylsphingosine + phosphatidylcholine => sphingomyelin betaine + Diacylglycerol | Golgi apparatus | - | Sgms2 or Sgms1 | -
Ceramide glucosyltransferase | udpglucose + n-acylsphingosine => H+ + udp c9h11n2o12p2 + d-glucosyl-n-acylsphingosine | endoplasmic reticulum | - | Ugcg | -
HMR 0765 | d-glucosyl-n-acylsphingosine + udpgalactose => H+ + udp c9h11n2o12p2 + galactosyl glucosyl ceramide | endoplasmic reticulum | - | Glt8d1 or B4galt7 or Pigv or Pigb or Pomgnt1 or B4galt1 or Uggt2 or Galntl5 or Galnt7 or B4galt2 or A4gnt or B4galt6 or Glt8d2 or B4galt4 or LOC100760777 or Stt3a or Uggt1 or B4galnt3 or Pigm or Ogt or Gbgt1 or B3gnt7 or B4galt5 or B4galt3 or B3galt2 or B3galnt2 or Poglut1 or Stt3b or B4galnt2 or Mgat5b or B3gnt2 or B3galt1 or Fut9 or Fut10 or B3gntl1 or B3gnt4 or B3gnt5 or B3gnt8 or B3gnt3 or Fut7 or B3galt5 or B3glct or Fut4 or Fut11 or B3gnt6 or LOC100761532 or Mgat4d or B3gnt9 or Alg1 | -